Teichoic acid biosynthesis - Bacillus subtilis subsp. subtilis AG1839
KEGG pathway bsut00552
Organism: Bacillus subtilis subsp. subtilis AG1839 (Prokaryotes > Bacteria > Bacilli > Bacillus)
Derived from the reference map by orthology, which does not show that the pathway is active here.
Class: Metabolism > Glycan biosynthesis and metabolism

Teichoic acids (TAs) are a class of cell surface glycopolymers found in the cell wall of Gram-positive bacteria. They are anionic polymers consisting of glycerol phosphate (GroP) or ribitol phosphate (RboP) repeat units linked by phosphodiester bonds. There are two types of teichoic acids: wall teichoic acid (WTA), which is attached to peptidoglycan by a disaccharide linkage unit, and lipoteichoic acid (LTA), which is attached to the plasma membrane by the Glc-DAG anchor. The repat units of both WTA and LTA may further be modified by glycosyl residues and/or D-alanine esters, generating structural variations.

## Reactions
di-trans,poly-cis-Undecaprenyl diphosphate => di-trans,poly-cis-Undecaprenyl phosphate. di-trans,poly-cis-Undecaprenyl diphosphate + H2O <=> di-trans,poly-cis-Undecaprenyl phosphate + Orthophosphate (R05627, EC 3.6.1.27). Catalysed by undecaprenyl-diphosphatase: uppP (BSUB_03330); undecaprenyl-diphosphatase: bcrC (BSUB_03887).
UDP-N-acetyl-D-glucosamine + di-trans,poly-cis-Undecaprenyl phosphate => beta-GlcNAc-P-undecaprenol. UDP-N-acetyl-D-glucosamine + di-trans,poly-cis-Undecaprenyl phosphate <=> UDP + beta-GlcNAc-P-undecaprenol (R12808). Catalysed by lipoteichoic acid polyisoprenyl-phosphate beta-N-acetylglucosaminyltransferase: csbB (BSUB_00934).
beta-GlcNAc-P-undecaprenol + Polyglycerolphosphate lipoteichoic acid => (DAG)1 (Glc)2 (GlcNAc)1 (Gro)2 (*)1 (P)2. n beta-GlcNAc-P-undecaprenol + Polyglycerolphosphate lipoteichoic acid <=> n di-trans,poly-cis-Undecaprenyl phosphate + G13185 (R12811). Catalysed by lipoteichoic acid glycosylation protein: BSUB_00935.
D-Alanine + (DAG)1 (Glc)2 (GlcNAc)1 (Gro)2 (*)1 (P)2 => (Ala)1 (DAG)1 (Glc)2 (GlcNAc)1 (Gro)2 (*)1 (P)2. ATP + D-Alanine + G13185 <=> AMP + Diphosphate + G13186 (R12812, EC 6.1.1.13). Catalysed by D-alanine--poly(phosphoribitol) ligase subunit 1: dltA (BSUB_04089); membrane protein involved in D-alanine export: dltB (BSUB_04090); D-alanine transfer protein: dltD (BSUB_04092); D-alanine--poly(phosphoribitol) ligase subunit 2: dltC (BSUB_04091).
D-Alanine + (DAG)1 (Gal)2 (Glc)1 (Gro)2 (*)1 (P)2 => (Ala)1 (DAG)1 (Gal)2 (Glc)1 (Gro)2 (*)1 (P)2. ATP + D-Alanine + G13192 <=> AMP + Diphosphate + G13193 (R12904, EC 6.1.1.13). Catalysed by D-alanine--poly(phosphoribitol) ligase subunit 1: dltA; membrane protein involved in D-alanine export: dltB; D-alanine transfer protein: dltD; D-alanine--poly(phosphoribitol) ligase subunit 2: dltC.
UDP-N-acetyl-D-glucosamine + di-trans,poly-cis-Undecaprenyl phosphate => N-Acetyl-alpha-D-glucosaminyl-diphospho-ditrans,octacis-undecaprenol. UDP-N-acetyl-D-glucosamine + di-trans,poly-cis-Undecaprenyl phosphate <=> N-Acetyl-alpha-D-glucosaminyl-diphospho-ditrans,octacis-undecaprenol + UMP (R12859, EC 2.7.8.33). Catalysed by UDP-GlcNAc:undecaprenyl-phosphate/decaprenyl-phosphate GlcNAc-1-phosphate transferase: tagO (BSUB_03784).
N-Acetyl-alpha-D-glucosaminyl-diphospho-ditrans,octacis-undecaprenol + UDP-N-acetyl-D-mannosamine => N-Acetyl-beta-D-mannosaminyl-(1->4)-N-acetyl-alpha-D-glucosaminyl-diphospho-ditrans,octacis-undecaprenol. UDP-N-acetyl-D-mannosamine + N-Acetyl-alpha-D-glucosaminyl-diphospho-ditrans,octacis-undecaprenol <=> N-Acetyl-beta-D-mannosaminyl-(1->4)-N-acetyl-alpha-D-glucosaminyl-diphospho-ditrans,octacis-undecaprenol + UDP (R06129, EC 2.4.1.187). Catalysed by N-acetylglucosaminyldiphosphoundecaprenol N-acetyl-beta-D-mannosaminyltransferase: tagA (BSUB_03808).
N-Acetyl-beta-D-mannosaminyl-(1->4)-N-acetyl-alpha-D-glucosaminyl-diphospho-ditrans,octacis-undecaprenol + CDP-glycerol => 4-O-[(2R)-1-Glycerophospho]-N-acetyl-beta-D-mannosaminyl-(1->4)-N-acetyl-alpha-D-glucosaminyl-diphospho-ditrans,octacis-undecaprenol. CDP-glycerol + N-Acetyl-beta-D-mannosaminyl-(1->4)-N-acetyl-alpha-D-glucosaminyl-diphospho-ditrans,octacis-undecaprenol <=> CMP + 4-O-[(2R)-1-Glycerophospho]-N-acetyl-beta-D-mannosaminyl-(1->4)-N-acetyl-alpha-D-glucosaminyl-diphospho-ditrans,octacis-undecaprenol (R12860, EC 2.7.8.44). Catalysed by teichoic acid glycerol-phosphate primase: tagB (BSUB_03809).
CDP-glycerol + 4-O-[(2R)-1-Glycerophospho]-N-acetyl-beta-D-mannosaminyl-(1->4)-N-acetyl-alpha-D-glucosaminyl-diphospho-ditrans,octacis-undecaprenol => PolyGroP-WTA. n CDP-glycerol + 4-O-[(2R)-1-Glycerophospho]-N-acetyl-beta-D-mannosaminyl-(1->4)-N-acetyl-alpha-D-glucosaminyl-diphospho-ditrans,octacis-undecaprenol <=> n CMP + PolyGroP-WTA (R12861, EC 2.7.8.12). Catalysed by CDP-glycerol glycerophosphotransferase: tagF (BSUB_03805).
PolyGroP-WTA + UDP-D-glucose => alpha-Glycosylated WTA. n UDP-D-glucose + PolyGroP-WTA <=> n UDP + alpha-Glycosylated WTA (R12862, EC 2.4.1.52). Catalysed by poly(glycerol-phosphate) alpha-glucosyltransferase: tagE (BSUB_03806).
D-Alanine + alpha-Glycosylated WTA => (Ala)1 (Glc)1 (GlcNAc)1 (Gro)2 (ManNAc)1 (*)1 (P)2 (PP-Und)1. ATP + D-Alanine + alpha-Glycosylated WTA <=> AMP + Diphosphate + G13180 (R12863, EC 6.1.1.13). Catalysed by D-alanine--poly(phosphoribitol) ligase subunit 1: dltA; membrane protein involved in D-alanine export: dltB; D-alanine transfer protein: dltD; D-alanine--poly(phosphoribitol) ligase subunit 2: dltC.
D-Alanine + beta-Glycosylated WTA => (Ala)1 (Glc)1 (GlcNAc)1 (Gro)1 (ManNAc)1 (Rib-ol)2 (*)1 (P)3 (PP-Und)1. ATP + D-Alanine + beta-Glycosylated WTA <=> AMP + Diphosphate + G13171 (R12867, EC 6.1.1.13). Catalysed by D-alanine--poly(phosphoribitol) ligase subunit 1: dltA; membrane protein involved in D-alanine export: dltB; D-alanine transfer protein: dltD; D-alanine--poly(phosphoribitol) ligase subunit 2: dltC.
D-Alanine + alpha-O-GlcNAcylated WTA => (Ala)1 (GlcNAc)2 (Gro)2 (ManNAc)1 (Rib-ol)1 (*)1 (P)3 (PP-Und)1. ATP + D-Alanine + alpha-O-GlcNAcylated WTA <=> AMP + Diphosphate + G13175 (R12871, EC 6.1.1.13). Catalysed by D-alanine--poly(phosphoribitol) ligase subunit 1: dltA; membrane protein involved in D-alanine export: dltB; D-alanine transfer protein: dltD; D-alanine--poly(phosphoribitol) ligase subunit 2: dltC.
D-Alanine + beta-O-GlcNAcylated WTA => (Ala)1 (GlcNAc)2 (Gro)2 (ManNAc)1 (Rib-ol)1 (*)1 (P)3 (PP-Und)1. ATP + D-Alanine + beta-O-GlcNAcylated WTA <=> AMP + Diphosphate + G13177 (R12873, EC 6.1.1.13). Catalysed by D-alanine--poly(phosphoribitol) ligase subunit 1: dltA; membrane protein involved in D-alanine export: dltB; D-alanine transfer protein: dltD; D-alanine--poly(phosphoribitol) ligase subunit 2: dltC.
D-Alanine + (GlcNAc)2 (Gro)2 (ManNAc)1 (Rib-ol)1 (*)1 (P)3 (PP-Und)1 => (Ala)1 (GlcNAc)2 (Gro)2 (ManNAc)1 (Rib-ol)1 (*)1 (P)3 (PP-Und)1. ATP + D-Alanine + G13178 <=> AMP + Diphosphate + G13179 (R12875, EC 6.1.1.13). Catalysed by D-alanine--poly(phosphoribitol) ligase subunit 1: dltA; membrane protein involved in D-alanine export: dltB; D-alanine transfer protein: dltD; D-alanine--poly(phosphoribitol) ligase subunit 2: dltC.
UDP-D-glucose + 1,2-Diacyl-sn-glycerol => beta-Glc-DAG. UDP-D-glucose + 1,2-Diacyl-sn-glycerol <=> UDP + beta-Glc-DAG (R12898, EC 2.4.1.315). Catalysed by processive 1,2-diacylglycerol beta-glucosyltransferase: ugtP (BSUB_02357).
UDP-D-glucose + beta-Glc-DAG => Glc2-DAG. UDP-D-glucose + beta-Glc-DAG <=> UDP + Glc2-DAG (R12899, EC 2.4.1.315). Catalysed by processive 1,2-diacylglycerol beta-glucosyltransferase: ugtP.
Phosphatidylglycerol + Glc2-DAG => GroP-Glc2DAG. Phosphatidylglycerol + Glc2-DAG <=> 1,2-Diacyl-sn-glycerol + GroP-Glc2DAG (R12900, EC 2.7.8.20). Catalysed by lipoteichoic acid synthase: ltaSA (BSUB_00800), ltaS (BSUB_00846), yqgS (BSUB_02661), yvgJ (BSUB_03564).
Phosphatidylglycerol + GroP-Glc2DAG => Polyglycerolphosphate lipoteichoic acid. n Phosphatidylglycerol + GroP-Glc2DAG <=> n 1,2-Diacyl-sn-glycerol + Polyglycerolphosphate lipoteichoic acid (R12901). Catalysed by lipoteichoic acid synthase: ltaSA, ltaS, yqgS, yvgJ.
Phosphatidylglycerol + GroP-Gal-Glc-DAG => Polyglycerolphosphate lipoteichoic acid. n Phosphatidylglycerol + GroP-Gal-Glc-DAG <=> n 1,2-Diacyl-sn-glycerol + Polyglycerolphosphate lipoteichoic acid (R12813). Catalysed by lipoteichoic acid synthase: ltaSA, ltaS, yqgS, yvgJ.

## Other genes on the map
tagV (BSUB_03783): membrane bound transcriptional regulator [K01005; EC 2.7.8.-]
tagU (BSUB_03796): membrane-bound transcriptional regulator LytR [K01005; EC 2.7.8.-]
tagT (BSUB_03817): transcriptional regulator [K01005; EC 2.7.8.-]
